Pathway: Valine, leucine and isoleucine biosynthesis - Erythrobacter sp. 3-20A1M
KEGG pathway eryz00290
Organism: Erythrobacter sp. 3-20A1M (Prokaryotes > Bacteria > Alphaproteobacteria > Erythrobacter)
Projected from a reference pathway through KEGG orthologs, so not all of it need apply to this organism.
Only part of this genome's gene assignments is listed here.
Class: Metabolism > Amino acid metabolism

Valine/isoleucine biosynthesis, pyruvate => valine / 2-oxobutanoate => isoleucine (module M00019, complete in this genome)
1) Pyruvate => (S)-2-Acetolactate. (S)-2-Acetolactate + CO2 <=> 2 Pyruvate (R00226, EC 2.2.1.6). Catalysed by acetolactate synthase I/II/III large subunit: ilvB (F7D01_00280), F7D01_07860, F7D01_12205; acetolactate synthase I/III small subunit: ilvN (F7D01_00285).
2) (S)-2-Acetolactate <=> 3-Hydroxy-3-methyl-2-oxobutanoic acid (R05071, EC 1.1.1.86). Catalysed by ketol-acid reductoisomerase: ilvC (F7D01_00290).
3) 3-Hydroxy-3-methyl-2-oxobutanoic acid <=> (R)-2,3-Dihydroxy-3-methylbutanoate. (R)-2,3-Dihydroxy-3-methylbutanoate + NADP+ <=> 3-Hydroxy-3-methyl-2-oxobutanoic acid + NADPH + H+ (R04440, EC 1.1.1.86). Catalysed by ketol-acid reductoisomerase: ilvC.
  Alternative to steps 2-3: (S)-2-Acetolactate => (R)-2,3-Dihydroxy-3-methylbutanoate. (R)-2,3-Dihydroxy-3-methylbutanoate + NADP+ <=> (S)-2-Acetolactate + NADPH + H+ (R04439, EC 1.1.1.86). Catalysed by ketol-acid reductoisomerase: ilvC.
4) (R)-2,3-Dihydroxy-3-methylbutanoate => 3-Methyl-2-oxobutanoic acid. (R)-2,3-Dihydroxy-3-methylbutanoate <=> 3-Methyl-2-oxobutanoic acid + H2O (R04441, EC 4.2.1.9). Catalysed by dihydroxy-acid dehydratase: ilvD (F7D01_00445).
5) 3-Methyl-2-oxobutanoic acid => L-Valine. L-Valine + 2-Oxoglutarate <=> 3-Methyl-2-oxobutanoic acid + L-Glutamate (R01214, EC 2.6.1.42). Catalysed by branched-chain amino acid aminotransferase: F7D01_01620.
6) New starting compound: 2-Oxobutanoate => (S)-2-Aceto-2-hydroxybutanoate. Pyruvate + 2-Oxobutanoate <=> (S)-2-Aceto-2-hydroxybutanoate + CO2 (R08648, EC 2.2.1.6). Catalysed by acetolactate synthase I/II/III large subunit: ilvB, F7D01_07860, F7D01_12205; acetolactate synthase I/III small subunit: ilvN.
7) (S)-2-Aceto-2-hydroxybutanoate <=> (R)-3-Hydroxy-3-methyl-2-oxopentanoate (R05069, EC 1.1.1.86). Catalysed by ketol-acid reductoisomerase: ilvC.
8) (R)-3-Hydroxy-3-methyl-2-oxopentanoate <=> (R)-2,3-Dihydroxy-3-methylpentanoate. (R)-2,3-Dihydroxy-3-methylpentanoate + NADP+ <=> (R)-3-Hydroxy-3-methyl-2-oxopentanoate + NADPH + H+ (R05068, EC 1.1.1.86). Catalysed by ketol-acid reductoisomerase: ilvC.
9) (R)-2,3-Dihydroxy-3-methylpentanoate => (S)-3-Methyl-2-oxopentanoic acid. (R)-2,3-Dihydroxy-3-methylpentanoate <=> (S)-3-Methyl-2-oxopentanoic acid + H2O (R05070, EC 4.2.1.9). Catalysed by dihydroxy-acid dehydratase: ilvD.
10) (S)-3-Methyl-2-oxopentanoic acid => L-Isoleucine. L-Isoleucine + 2-Oxoglutarate <=> (S)-3-Methyl-2-oxopentanoic acid + L-Glutamate (R02199, EC 2.6.1.42). Catalysed by branched-chain amino acid aminotransferase: F7D01_01620.

Leucine biosynthesis, 2-oxoisovalerate => 2-oxoisocaproate (module M00432, complete in this genome)
1) 3-Methyl-2-oxobutanoic acid + Acetyl-CoA => alpha-Isopropylmalate. alpha-Isopropylmalate + CoA <=> Acetyl-CoA + 3-Methyl-2-oxobutanoic acid + H2O (R01213, EC 2.3.3.13). Catalysed by 2-isopropylmalate synthase: leuA (F7D01_00310).
2) alpha-Isopropylmalate <=> (2R,3S)-3-Isopropylmalate. alpha-Isopropylmalate <=> 2-Isopropylmaleate + H2O (R03968, EC 4.2.1.33). Catalysed by 3-isopropylmalate/(R)-2-methylmalate dehydratase large subunit: leuC (F7D01_04400); 3-isopropylmalate/(R)-2-methylmalate dehydratase small subunit: leuD (F7D01_04410). Then: (2R,3S)-3-Isopropylmalate <=> 2-Isopropylmaleate + H2O (R04001, EC 4.2.1.33). Catalysed by 3-isopropylmalate/(R)-2-methylmalate dehydratase large subunit: leuC; 3-isopropylmalate/(R)-2-methylmalate dehydratase small subunit: leuD.
3) (2R,3S)-3-Isopropylmalate => 4-Methyl-2-oxopentanoate. (2R,3S)-3-Isopropylmalate + NAD+ <=> (2S)-2-Isopropyl-3-oxosuccinate + NADH + H+ (R04426, EC 1.1.1.85). Catalysed by 3-isopropylmalate dehydrogenase: leuB (F7D01_01575). Then: 4-Methyl-2-oxopentanoate + CO2 <=> (2S)-2-Isopropyl-3-oxosuccinate (R01652). Non-enzymatic.

Isoleucine biosynthesis, pyruvate => 2-oxobutanoate (module M00535, partly present)
1) Pyruvate => (R)-2-Methylmalate. Reaction R07399.
2) (R)-2-Methylmalate => 2-Methylmaleate. (R)-2-Methylmalate <=> 2-Methylmaleate + H2O (R03896, EC 4.2.1.35). Catalysed by 3-isopropylmalate/(R)-2-methylmalate dehydratase large subunit: leuC; 3-isopropylmalate/(R)-2-methylmalate dehydratase small subunit: leuD.
3) 2-Methylmaleate => D-erythro-3-Methylmalate. 2-Methylmaleate + H2O <=> D-erythro-3-Methylmalate (R03898, EC 4.2.1.35). Catalysed by 3-isopropylmalate/(R)-2-methylmalate dehydratase large subunit: leuC; 3-isopropylmalate/(R)-2-methylmalate dehydratase small subunit: leuD.
4) D-erythro-3-Methylmalate => 2-Oxobutanoate. 2-Oxobutanoate + CO2 + NADH + H+ <=> D-erythro-3-Methylmalate + NAD+ (R00994, EC 1.1.1.85). Catalysed by 3-isopropylmalate dehydrogenase: leuB.

Further reactions
  L-Threonine => 2-Oxobutanoate. L-Threonine <=> 2-Oxobutanoate + Ammonia (R00996, EC 4.3.1.19). Catalysed by threonine dehydratase: F7D01_03130.
  3-Methyl-2-oxobutanoic acid => L-Valine. L-Valine + H2O + NAD+ <=> 3-Methyl-2-oxobutanoic acid + Ammonia + NADH + H+ (R01434, EC 1.4.1.9). Catalysed by leucine dehydrogenase: F7D01_12130.
  (S)-3-Methyl-2-oxopentanoic acid => L-Isoleucine. L-Isoleucine + NAD+ + H2O <=> (S)-3-Methyl-2-oxopentanoic acid + Ammonia + NADH + H+ (R02196, EC 1.4.1.9). Catalysed by leucine dehydrogenase: F7D01_12130.
  L-Leucine <=> 4-Methyl-2-oxopentanoate. L-Leucine + H2O + NAD+ <=> 4-Methyl-2-oxopentanoate + Ammonia + NADH + H+ (R01088, EC 1.4.1.9). Catalysed by leucine dehydrogenase: F7D01_12130.
  L-Leucine <=> 4-Methyl-2-oxopentanoate. L-Leucine + 2-Oxoglutarate <=> 4-Methyl-2-oxopentanoate + L-Glutamate (R01090, EC 2.6.1.42). Catalysed by branched-chain amino acid aminotransferase: F7D01_01620.

Modules complete in this genome
  Valine/isoleucine biosynthesis, pyruvate => valine / 2-oxobutanoate => isoleucine (M00019)
  Isoleucine biosynthesis, threonine => 2-oxobutanoate => isoleucine (M00570)
  Leucine biosynthesis, 2-oxoisovalerate => 2-oxoisocaproate (M00432)
